A KEGG organism pathway
Organism: Pelagibacterium flavum (Prokaryotes > Bacteria > Alphaproteobacteria > Pelagibacterium) (part 1 of 2)
Derived from the reference map by orthology, which does not show that the pathway is active here.

Reaction sequence 1
1. Pyruvate <=> (S)-2-Acetolactate. (S)-2-Acetolactate + CO2 <=> 2 Pyruvate (R00226, EC 2.2.1.6). Catalysed by acetolactate synthase I/II/III large subunit: OF122_07980, OF122_12215; acetolactate synthase I/III small subunit: ilvN (OF122_07985).
2. (S)-2-Acetolactate <=> 3-Hydroxy-3-methyl-2-oxobutanoic acid (R05071, EC 1.1.1.86). Catalysed by ketol-acid reductoisomerase: ilvC (OF122_08020).
3. 3-Hydroxy-3-methyl-2-oxobutanoic acid <=> (R)-2,3-Dihydroxy-3-methylbutanoate. (R)-2,3-Dihydroxy-3-methylbutanoate + NADP+ <=> 3-Hydroxy-3-methyl-2-oxobutanoic acid + NADPH + H+ (R04440, EC 1.1.1.86). Catalysed by ketol-acid reductoisomerase: ilvC.
  Alternative to steps 2-3: (S)-2-Acetolactate => (R)-2,3-Dihydroxy-3-methylbutanoate. (R)-2,3-Dihydroxy-3-methylbutanoate + NADP+ <=> (S)-2-Acetolactate + NADPH + H+ (R04439, EC 1.1.1.86). Catalysed by ketol-acid reductoisomerase: ilvC.
4. (R)-2,3-Dihydroxy-3-methylbutanoate <=> 3-Methyl-2-oxobutanoic acid. (R)-2,3-Dihydroxy-3-methylbutanoate <=> 3-Methyl-2-oxobutanoic acid + H2O (R04441, EC 4.2.1.9). Catalysed by dihydroxy-acid dehydratase: ilvD (OF122_13980), ilvD (OF122_15125).
5. 3-Methyl-2-oxobutanoic acid <=> L-Valine. L-Valine + 2-Oxoglutarate <=> 3-Methyl-2-oxobutanoic acid + L-Glutamate (R01214, EC 2.6.1.42). Catalysed by branched-chain amino acid aminotransferase: OF122_06060.
6. New starting compound: 2-Oxobutanoate <=> (S)-2-Aceto-2-hydroxybutanoate. Pyruvate + 2-Oxobutanoate <=> (S)-2-Aceto-2-hydroxybutanoate + CO2 (R08648, EC 2.2.1.6). Catalysed by acetolactate synthase I/II/III large subunit: OF122_07980, OF122_12215; acetolactate synthase I/III small subunit: ilvN.
7. (S)-2-Aceto-2-hydroxybutanoate <=> (R)-3-Hydroxy-3-methyl-2-oxopentanoate (R05069, EC 1.1.1.86). Catalysed by ketol-acid reductoisomerase: ilvC.
8. (R)-3-Hydroxy-3-methyl-2-oxopentanoate <=> (R)-2,3-Dihydroxy-3-methylpentanoate. (R)-2,3-Dihydroxy-3-methylpentanoate + NADP+ <=> (R)-3-Hydroxy-3-methyl-2-oxopentanoate + NADPH + H+ (R05068, EC 1.1.1.86). Catalysed by ketol-acid reductoisomerase: ilvC.
9. (R)-2,3-Dihydroxy-3-methylpentanoate <=> (S)-3-Methyl-2-oxopentanoic acid. (R)-2,3-Dihydroxy-3-methylpentanoate <=> (S)-3-Methyl-2-oxopentanoic acid + H2O (R05070, EC 4.2.1.9). Catalysed by dihydroxy-acid dehydratase: ilvD.
10. (S)-3-Methyl-2-oxopentanoic acid <=> L-Isoleucine. L-Isoleucine + 2-Oxoglutarate <=> (S)-3-Methyl-2-oxopentanoic acid + L-Glutamate (R02199, EC 2.6.1.42). Catalysed by branched-chain amino acid aminotransferase: OF122_06060.

Reaction sequence 2
1. Phosphoenolpyruvate + D-Erythrose 4-phosphate <=> 2-Dehydro-3-deoxy-D-arabino-heptonate 7-phosphate. Phosphoenolpyruvate + D-Erythrose 4-phosphate + H2O <=> 2-Dehydro-3-deoxy-D-arabino-heptonate 7-phosphate + Orthophosphate (R01826, EC 2.5.1.54). Catalysed by 3-deoxy-7-phosphoheptulonate synthase: OF122_14495.
2. 2-Dehydro-3-deoxy-D-arabino-heptonate 7-phosphate <=> 3-Dehydroquinate. 2-Dehydro-3-deoxy-D-arabino-heptonate 7-phosphate <=> 3-Dehydroquinate + Orthophosphate (R03083, EC 4.2.3.4). Catalysed by 3-dehydroquinate synthase: aroB (OF122_03250).
3. 3-Dehydroquinate <=> 3-Dehydroshikimate. 3-Dehydroquinate <=> 3-Dehydroshikimate + H2O (R03084, EC 4.2.1.10). Catalysed by 3-dehydroquinate dehydratase II: OF122_04955, aroQ (OF122_09970).
4. 3-Dehydroshikimate <=> Shikimate. Shikimate + NADP+ <=> 3-Dehydroshikimate + NADPH + H+ (R02413, EC 1.1.1.25). Catalysed by shikimate dehydrogenase: OF122_00575.
5. Shikimate <=> Shikimate 3-phosphate. ATP + Shikimate <=> ADP + Shikimate 3-phosphate (R02412, EC 2.7.1.71). Catalysed by shikimate kinase: OF122_03255.
6. Shikimate 3-phosphate <=> 5-O-(1-Carboxyvinyl)-3-phosphoshikimate. Phosphoenolpyruvate + Shikimate 3-phosphate <=> Orthophosphate + 5-O-(1-Carboxyvinyl)-3-phosphoshikimate (R03460, EC 2.5.1.19). Catalysed by 3-phosphoshikimate 1-carboxyvinyltransferase: aroA (OF122_19405).
7. 5-O-(1-Carboxyvinyl)-3-phosphoshikimate <=> Chorismate. 5-O-(1-Carboxyvinyl)-3-phosphoshikimate <=> Chorismate + Orthophosphate (R01714, EC 4.2.3.5). Catalysed by chorismate synthase: aroC (OF122_15470).

Reaction sequence 3
1. Chorismate <=> Anthranilate. Chorismate + Ammonia <=> Anthranilate + Pyruvate + H2O (R00985, EC 4.1.3.27). Catalysed by anthranilate synthase component I: trpE (OF122_10875); anthranilate synthase component II: OF122_10880. Alternatively: Chorismate + L-Glutamine <=> Anthranilate + Pyruvate + L-Glutamate (R00986, EC 4.1.3.27). Catalysed by anthranilate synthase component I: trpE; anthranilate synthase component II: OF122_10880.
2. Anthranilate <=> N-(5-Phospho-D-ribosyl)anthranilate. N-(5-Phospho-D-ribosyl)anthranilate + Diphosphate <=> Anthranilate + 5-Phospho-alpha-D-ribose 1-diphosphate (R01073, EC 2.4.2.18). Catalysed by anthranilate phosphoribosyltransferase: trpD (OF122_10890).
3. N-(5-Phospho-D-ribosyl)anthranilate <=> 1-(2-Carboxyphenylamino)-1-deoxy-D-ribulose 5-phosphate (R03509, EC 5.3.1.24). Catalysed by phosphoribosylanthranilate isomerase: OF122_19335.
4. 1-(2-Carboxyphenylamino)-1-deoxy-D-ribulose 5-phosphate <=> Indoleglycerol phosphate. 1-(2-Carboxyphenylamino)-1-deoxy-D-ribulose 5-phosphate <=> Indoleglycerol phosphate + CO2 + H2O (R03508, EC 4.1.1.48). Catalysed by indole-3-glycerol phosphate synthase: trpC (OF122_10895).
5. Indoleglycerol phosphate <=> L-Tryptophan. L-Serine + Indoleglycerol phosphate <=> L-Tryptophan + D-Glyceraldehyde 3-phosphate + H2O (R02722, EC 4.2.1.20). Catalysed by tryptophan synthase alpha chain: trpA (OF122_19295); tryptophan synthase beta chain: trpB (OF122_19330).

Reaction sequence 4
1. Acetyl-CoA + Oxaloacetate <=> Citrate. Citrate + CoA <=> Acetyl-CoA + H2O + Oxaloacetate (R00351, EC 2.3.3.1). Catalysed by citrate synthase: gltA (OF122_11005).
2. Citrate <=> cis-Aconitate. Citrate <=> cis-Aconitate + H2O (R01325, EC 4.2.1.3). Catalysed by aconitate hydratase: acnA (OF122_00735).
3. cis-Aconitate <=> Isocitrate. Isocitrate <=> cis-Aconitate + H2O (R01900, EC 4.2.1.3). Catalysed by aconitate hydratase: acnA.
4. Isocitrate <=> Glyoxylate. Isocitrate <=> Succinate + Glyoxylate (R00479, EC 4.1.3.1). Catalysed by isocitrate/methylisocitrate lyase: aceA (OF122_00195).
5. Acetyl-CoA + Glyoxylate <=> (S)-Malate. (S)-Malate + CoA <=> Acetyl-CoA + H2O + Glyoxylate (R00472, EC 2.3.3.9). Catalysed by malate synthase: OF122_05730.
6. (S)-Malate <=> Oxaloacetate. (S)-Malate + NAD+ <=> Oxaloacetate + NADH + H+ (R00342, EC 1.1.1.37). Catalysed by malate dehydrogenase: mdh (OF122_01225).

Reaction sequence 5
1. 3-Methyl-2-oxobutanoic acid + Acetyl-CoA <=> alpha-Isopropylmalate. alpha-Isopropylmalate + CoA <=> Acetyl-CoA + 3-Methyl-2-oxobutanoic acid + H2O (R01213, EC 2.3.3.13). Catalysed by 2-isopropylmalate synthase: OF122_08070, cimA (OF122_14445).
2. alpha-Isopropylmalate <=> (2R,3S)-3-Isopropylmalate. alpha-Isopropylmalate <=> 2-Isopropylmaleate + H2O (R03968, EC 4.2.1.33). Catalysed by 3-isopropylmalate/(R)-2-methylmalate dehydratase large subunit: leuC (OF122_00955); 3-isopropylmalate/(R)-2-methylmalate dehydratase small subunit: leuD (OF122_01100). Then: (2R,3S)-3-Isopropylmalate <=> 2-Isopropylmaleate + H2O (R04001, EC 4.2.1.33). Catalysed by 3-isopropylmalate/(R)-2-methylmalate dehydratase large subunit: leuC; 3-isopropylmalate/(R)-2-methylmalate dehydratase small subunit: leuD.
3. (2R,3S)-3-Isopropylmalate => 4-Methyl-2-oxopentanoate. (2R,3S)-3-Isopropylmalate + NAD+ <=> (2S)-2-Isopropyl-3-oxosuccinate + NADH + H+ (R04426, EC 1.1.1.85). Catalysed by 3-isopropylmalate dehydrogenase: leuB (OF122_01110), OF122_10955. Then: 4-Methyl-2-oxopentanoate + CO2 <=> (2S)-2-Isopropyl-3-oxosuccinate (R01652). Non-enzymatic.

Reaction sequence 6
1. D-Glucose 1-phosphate <=> dTDP-glucose. dTTP + D-Glucose 1-phosphate <=> Diphosphate + dTDP-glucose (R02328, EC 2.7.7.24). Catalysed by glucose-1-phosphate thymidylyltransferase: rfbA (OF122_02075).
2. dTDP-glucose <=> dTDP-4-oxo-6-deoxy-D-glucose. dTDP-glucose <=> dTDP-4-oxo-6-deoxy-D-glucose + H2O (R06513, EC 4.2.1.46). Catalysed by dTDP-glucose 4,6-dehydratase: rfbB (OF122_02085).
3. dTDP-4-oxo-6-deoxy-D-glucose <=> dTDP-4-dehydro-beta-L-rhamnose (R06514, EC 5.1.3.13). Catalysed by dTDP-4-dehydrorhamnose 3,5-epimerase: rfbC (OF122_02090).
4. dTDP-4-dehydro-beta-L-rhamnose <=> dTDP-L-rhamnose. dTDP-L-rhamnose + NADP+ <=> dTDP-4-dehydro-beta-L-rhamnose + NADPH + H+ (R02777, EC 1.1.1.133). Catalysed by dTDP-4-dehydrorhamnose reductase: rfbD (OF122_02080).

Reaction sequence 7
1. L-Serine <=> O-Acetyl-L-serine. L-Serine + Acetyl-CoA <=> O-Acetyl-L-serine + CoA (R00586, EC 2.3.1.30). Catalysed by serine O-acetyltransferase: cysE (OF122_08750).
2. O-Acetyl-L-serine + Hydrogen sulfide <=> L-Cysteine. O-Acetyl-L-serine + Hydrogen sulfide <=> L-Cysteine + Acetate (R00897, EC 2.5.1.47). Catalysed by cysteine synthase: OF122_11380.

Reaction sequence 8 (genes listed for only part of it)
1. 5-Phospho-alpha-D-ribose 1-diphosphate <=> 1-(5-Phospho-D-ribosyl)-ATP. 1-(5-Phospho-D-ribosyl)-ATP + Diphosphate <=> ATP + 5-Phospho-alpha-D-ribose 1-diphosphate (R01071, EC 2.4.2.17). Catalysed by ATP phosphoribosyltransferase: hisG (OF122_16110); ATP phosphoribosyltransferase regulatory subunit: OF122_16115.
2. 1-(5-Phospho-D-ribosyl)-ATP <=> Phosphoribosyl-AMP. 1-(5-Phospho-D-ribosyl)-ATP + H2O <=> Phosphoribosyl-AMP + Diphosphate (R04035, EC 3.6.1.31). Catalysed by phosphoribosyl-ATP pyrophosphohydrolase: OF122_00480.
3. Phosphoribosyl-AMP <=> 5-(5-Phospho-D-ribosylaminoformimino)-1-(5-phosphoribosyl)-imidazole-4-carboxamide. Phosphoribosyl-AMP + H2O <=> 5-(5-Phospho-D-ribosylaminoformimino)-1-(5-phosphoribosyl)-imidazole-4-carboxamide (R04037, EC 3.5.4.19). Catalysed by phosphoribosyl-AMP cyclohydrolase: hisI (OF122_08820).
4. 5-(5-Phospho-D-ribosylaminoformimino)-1-(5-phosphoribosyl)-imidazole-4-carboxamide <=> N-(5'-Phospho-D-1'-ribulosylformimino)-5-amino-1-(5''-phospho-D-ribosyl)-4-imidazolecarboxamide (R04640, EC 5.3.1.16). Catalysed by phosphoribosylformimino-5-aminoimidazole carboxamide ribotide isomerase: hisA (OF122_00490).
5. N-(5'-Phospho-D-1'-ribulosylformimino)-5-amino-1-(5''-phospho-D-ribosyl)-4-imidazolecarboxamide <=> D-erythro-1-(Imidazol-4-yl)glycerol 3-phosphate. N-(5'-Phospho-D-1'-ribulosylformimino)-5-amino-1-(5''-phospho-D-ribosyl)-4-imidazolecarboxamide + L-Glutamine <=> D-erythro-1-(Imidazol-4-yl)glycerol 3-phosphate + 1-(5'-Phosphoribosyl)-5-amino-4-imidazolecarboxamide + L-Glutamate (R04558, EC 4.3.2.10). Catalysed by imidazole glycerol-phosphate synthase subunit HisF: hisF (OF122_00485); imidazole glycerol-phosphate synthase subunit HisH: hisH (OF122_00500).
6. D-erythro-1-(Imidazol-4-yl)glycerol 3-phosphate <=> 3-(Imidazol-4-yl)-2-oxopropyl phosphate. D-erythro-1-(Imidazol-4-yl)glycerol 3-phosphate <=> 3-(Imidazol-4-yl)-2-oxopropyl phosphate + H2O (R03457, EC 4.2.1.19). Catalysed by imidazoleglycerol-phosphate dehydratase: hisB (OF122_00510).
7. 3-(Imidazol-4-yl)-2-oxopropyl phosphate <=> L-Histidinol phosphate. L-Histidinol phosphate + 2-Oxoglutarate <=> 3-(Imidazol-4-yl)-2-oxopropyl phosphate + L-Glutamate (R03243, EC 2.6.1.9). Catalysed by histidinol-phosphate aminotransferase: OF122_02520, hisC (OF122_03085).
8. L-Histidinol phosphate <=> L-Histidinol. Reaction R03013. No gene is listed for this step.
9. L-Histidinol <=> L-Histidinal. L-Histidinol + NAD+ <=> L-Histidinal + NADH + H+ (R03012, EC 1.1.1.23). Catalysed by histidinol dehydrogenase: hisD (OF122_16350).
10. L-Histidinal <=> L-Histidine. L-Histidinal + H2O + NAD+ <=> L-Histidine + NADH + H+ (R01163, EC 1.1.1.23). Catalysed by histidinol dehydrogenase: hisD.

Reaction sequence 9 (genes listed for only part of it)
1. GTP <=> 2,5-Diamino-6-(5-phospho-D-ribosylamino)pyrimidin-4(3H)-one. GTP + 4 H2O <=> Formate + 2,5-Diamino-6-(5-phospho-D-ribosylamino)pyrimidin-4(3H)-one + 2 Orthophosphate (R00425, EC 3.5.4.25). Catalysed by 3,4-dihydroxy 2-butanone 4-phosphate synthase / GTP cyclohydrolase II: ribB (OF122_15465).
2. 2,5-Diamino-6-(5-phospho-D-ribosylamino)pyrimidin-4(3H)-one <=> 5-Amino-6-(5'-phosphoribosylamino)uracil. 2,5-Diamino-6-(5-phospho-D-ribosylamino)pyrimidin-4(3H)-one + H2O <=> 5-Amino-6-(5'-phosphoribosylamino)uracil + Ammonia (R03459, EC 3.5.4.26). Catalysed by diaminohydroxyphosphoribosylaminopyrimidine deaminase / 5-amino-6-(5-phosphoribosylamino)uracil reductase: ribD (OF122_11810).
3. 5-Amino-6-(5'-phosphoribosylamino)uracil <=> 5-Amino-6-(5'-phospho-D-ribitylamino)uracil. 5-Amino-6-(5'-phospho-D-ribitylamino)uracil + NADP+ <=> 5-Amino-6-(5'-phosphoribosylamino)uracil + NADPH + H+ (R03458, EC 1.1.1.193). Catalysed by diaminohydroxyphosphoribosylaminopyrimidine deaminase / 5-amino-6-(5-phosphoribosylamino)uracil reductase: ribD.
4. 5-Amino-6-(5'-phospho-D-ribitylamino)uracil <=> 5-Amino-6-(1-D-ribitylamino)uracil. Reaction R07280. No gene is listed for this step.
5. New starting compound: D-Ribulose 5-phosphate <=> L-3,4-Dihydroxybutan-2-one 4-phosphate. D-Ribulose 5-phosphate <=> L-3,4-Dihydroxybutan-2-one 4-phosphate + Formate (R07281, EC 4.1.99.12). Catalysed by 3,4-dihydroxy 2-butanone 4-phosphate synthase / GTP cyclohydrolase II: ribB.
6. 5-Amino-6-(1-D-ribitylamino)uracil + L-3,4-Dihydroxybutan-2-one 4-phosphate <=> 6,7-Dimethyl-8-(D-ribityl)lumazine. 5-Amino-6-(1-D-ribitylamino)uracil + L-3,4-Dihydroxybutan-2-one 4-phosphate <=> 6,7-Dimethyl-8-(D-ribityl)lumazine + 2 H2O + Orthophosphate (R04457, EC 2.5.1.78). Catalysed by 6,7-dimethyl-8-ribityllumazine synthase: OF122_11800.
7. 6,7-Dimethyl-8-(D-ribityl)lumazine <=> Riboflavin. 2 6,7-Dimethyl-8-(D-ribityl)lumazine <=> Riboflavin + 5-Amino-6-(1-D-ribitylamino)uracil (R00066, EC 2.5.1.9). Catalysed by riboflavin synthase: OF122_11805.
8. Riboflavin <=> FMN. ATP + Riboflavin <=> ADP + FMN (R00549, EC 2.7.1.26). Catalysed by riboflavin kinase / FMN adenylyltransferase: OF122_16055.
9. FMN <=> FAD. ATP + FMN <=> Diphosphate + FAD (R00161, EC 2.7.7.2). Catalysed by riboflavin kinase / FMN adenylyltransferase: OF122_16055.

Reaction sequence 10 (genes listed for only part of it)
1. L-Glutamate <=> L-Glutamyl-tRNA(Glu). tRNA(Glu) + L-Glutamate + ATP <=> L-Glutamyl-tRNA(Glu) + Diphosphate + AMP (R05578, EC 6.1.1.17). Catalysed by glutamyl-tRNA synthetase: gltX (OF122_11000), gltX (OF122_14480).
2. L-Glutamyl-tRNA(Glu) <=> (S)-4-Amino-5-oxopentanoate. Reaction R04109. No gene is listed for this step.
3. (S)-4-Amino-5-oxopentanoate <=> 5-Aminolevulinate. Reaction R02272. No gene is listed for this step.
4. 5-Aminolevulinate <=> Porphobilinogen. 2 5-Aminolevulinate <=> Porphobilinogen + 2 H2O (R00036, EC 4.2.1.24). Catalysed by porphobilinogen synthase: hemB (OF122_11845).
5. Porphobilinogen <=> Hydroxymethylbilane. 4 Porphobilinogen + H2O <=> Hydroxymethylbilane + 4 Ammonia (R00084, EC 2.5.1.61). Catalysed by hydroxymethylbilane synthase: hemC (OF122_01040).
6. Hydroxymethylbilane <=> Uroporphyrinogen III. Hydroxymethylbilane <=> Uroporphyrinogen III + H2O (R03165, EC 4.2.1.75). Catalysed by uroporphyrinogen-III synthase: OF122_01035.
7. Uroporphyrinogen III <=> Coproporphyrinogen III. Uroporphyrinogen III <=> Coproporphyrinogen III + 4 CO2 (R03197, EC 4.1.1.37). Catalysed by uroporphyrinogen decarboxylase: hemE (OF122_00585).
8. Coproporphyrinogen III <=> Protoporphyrinogen IX. Coproporphyrinogen III + Oxygen <=> Protoporphyrinogen IX + 2 CO2 + 2 H2O (R03220, EC 1.3.3.3). Catalysed by coproporphyrinogen III oxidase: hemF (OF122_05895). Alternatively: Coproporphyrinogen III + 2 S-Adenosyl-L-methionine <=> Protoporphyrinogen IX + 2 CO2 + 2 L-Methionine + 2 5'-Deoxyadenosine (R06895, EC 1.3.98.3). Catalysed by oxygen-independent coproporphyrinogen III oxidase: hemN (OF122_14100).
9. Protoporphyrinogen IX => Protoporphyrin. Protoporphyrinogen IX + 3 Acceptor <=> Protoporphyrin + 3 Reduced acceptor (R12605, EC 1.3.99.-). Catalysed by protoporphyrinogen IX oxidase: hemJ (OF122_00590), OF122_09100.
10. Protoporphyrin <=> Heme. Protoporphyrin + Fe2+ <=> Heme + 2 H+ (R00310, EC 4.98.1.1). Catalysed by protoporphyrin/coproporphyrin ferrochelatase: hemH (OF122_03870).

Reaction sequence 11 (genes listed for only part of it)
1. L-Aspartate <=> 4-Phospho-L-aspartate. ATP + L-Aspartate <=> ADP + 4-Phospho-L-aspartate (R00480, EC 2.7.2.4). Catalysed by aspartate kinase: OF122_03365, OF122_18730.
2. 4-Phospho-L-aspartate <=> L-Aspartate 4-semialdehyde. L-Aspartate 4-semialdehyde + Orthophosphate + NADP+ <=> 4-Phospho-L-aspartate + NADPH + H+ (R02291, EC 1.2.1.11). Catalysed by aspartate-semialdehyde dehydrogenase: OF122_01135.
3. L-Aspartate 4-semialdehyde <=> (2S,4S)-4-Hydroxy-2,3,4,5-tetrahydrodipicolinate. L-Aspartate 4-semialdehyde + Pyruvate <=> (2S,4S)-4-Hydroxy-2,3,4,5-tetrahydrodipicolinate + H2O (R10147, EC 4.3.3.7). Catalysed by 4-hydroxy-tetrahydrodipicolinate synthase: OF122_02840, dapA (OF122_11955).
4. (2S,4S)-4-Hydroxy-2,3,4,5-tetrahydrodipicolinate <=> 2,3,4,5-Tetrahydrodipicolinate. 2,3,4,5-Tetrahydrodipicolinate + NAD+ + H2O <=> (2S,4S)-4-Hydroxy-2,3,4,5-tetrahydrodipicolinate + NADH + H+ (R04198, EC 1.17.1.8). Catalysed by 4-hydroxy-tetrahydrodipicolinate reductase: dapB (OF122_00440). Alternatively: 2,3,4,5-Tetrahydrodipicolinate + NADP+ + H2O <=> (2S,4S)-4-Hydroxy-2,3,4,5-tetrahydrodipicolinate + NADPH + H+ (R04199, EC 1.17.1.8). Catalysed by 4-hydroxy-tetrahydrodipicolinate reductase: dapB.
5. 2,3,4,5-Tetrahydrodipicolinate <=> LL-2,6-Diaminoheptanedioate. Reaction R07613. No gene is listed for this step.
6. LL-2,6-Diaminoheptanedioate <=> meso-2,6-Diaminoheptanedioate (R02735, EC 5.1.1.7). Catalysed by diaminopimelate epimerase: dapF (OF122_00785).
7. meso-2,6-Diaminoheptanedioate <=> L-Lysine. meso-2,6-Diaminoheptanedioate <=> L-Lysine + CO2 (R00451, EC 4.1.1.20). Catalysed by diaminopimelate decarboxylase: lysA (OF122_02980).

Reaction sequence 12 (genes listed for only part of it)
1. D-Glyceraldehyde 3-phosphate + Pyruvate <=> 1-Deoxy-D-xylulose 5-phosphate. Pyruvate + D-Glyceraldehyde 3-phosphate <=> 1-Deoxy-D-xylulose 5-phosphate + CO2 (R05636, EC 2.2.1.7). Catalysed by 1-deoxy-D-xylulose-5-phosphate synthase: dxs (OF122_04245).
2. 1-Deoxy-D-xylulose 5-phosphate <=> 2-C-Methyl-D-erythritol 4-phosphate. Reaction R05688. No gene is listed for this step.
3. 2-C-Methyl-D-erythritol 4-phosphate <=> 4-(Cytidine 5'-diphospho)-2-C-methyl-D-erythritol. 2-C-Methyl-D-erythritol 4-phosphate + CTP <=> 4-(Cytidine 5'-diphospho)-2-C-methyl-D-erythritol + Diphosphate (R05633, EC 2.7.7.60). Catalysed by 2-C-methyl-D-erythritol 4-phosphate cytidylyltransferase / 2-C-methyl-D-erythritol 2,4-cyclodiphosphate synthase: OF122_10785.
4. 4-(Cytidine 5'-diphospho)-2-C-methyl-D-erythritol <=> 2-Phospho-4-(cytidine 5'-diphospho)-2-C-methyl-D-erythritol. 4-(Cytidine 5'-diphospho)-2-C-methyl-D-erythritol + ATP <=> 2-Phospho-4-(cytidine 5'-diphospho)-2-C-methyl-D-erythritol + ADP (R05634, EC 2.7.1.148). Catalysed by 4-diphosphocytidyl-2-C-methyl-D-erythritol kinase: OF122_15695.
5. 2-Phospho-4-(cytidine 5'-diphospho)-2-C-methyl-D-erythritol <=> 2-C-Methyl-D-erythritol 2,4-cyclodiphosphate. 2-Phospho-4-(cytidine 5'-diphospho)-2-C-methyl-D-erythritol <=> 2-C-Methyl-D-erythritol 2,4-cyclodiphosphate + CMP (R05637, EC 4.6.1.12). Catalysed by 2-C-methyl-D-erythritol 4-phosphate cytidylyltransferase / 2-C-methyl-D-erythritol 2,4-cyclodiphosphate synthase: OF122_10785.
6. 2-C-Methyl-D-erythritol 2,4-cyclodiphosphate <=> 1-Hydroxy-2-methyl-2-butenyl 4-diphosphate. 2-C-Methyl-D-erythritol 2,4-cyclodiphosphate + 2 Reduced ferredoxin <=> 1-Hydroxy-2-methyl-2-butenyl 4-diphosphate + H2O + 2 Oxidized ferredoxin (R08689, EC 1.17.7.1). Catalysed by (E)-4-hydroxy-3-methylbut-2-enyl-diphosphate synthase: ispG (OF122_02745). Alternatively: 1-Hydroxy-2-methyl-2-butenyl 4-diphosphate + H2O + Oxidized flavodoxin <=> 2-C-Methyl-D-erythritol 2,4-cyclodiphosphate + Reduced flavodoxin (R10859, EC 1.17.7.3). Catalysed by (E)-4-hydroxy-3-methylbut-2-enyl-diphosphate synthase: ispG.
7. 1-Hydroxy-2-methyl-2-butenyl 4-diphosphate <=> Isopentenyl diphosphate. 1-Hydroxy-2-methyl-2-butenyl 4-diphosphate + 2 Reduced ferredoxin + 2 H+ <=> Isopentenyl diphosphate + 2 Oxidized ferredoxin + H2O (R05884, EC 1.17.7.4). Catalysed by 4-hydroxy-3-methylbut-2-en-1-yl diphosphate reductase: ispH (OF122_15620).
8. Isopentenyl diphosphate <=> Dimethylallyl diphosphate. Reaction R01123. No gene is listed for this step.

Reaction sequence 13 (genes listed for only part of it)
1. Chorismate <=> 4-Hydroxybenzoate. Reaction R01302. No gene is listed for this step.
2. 4-Hydroxybenzoate + all-trans-Polyprenyl diphosphate <=> 4-Hydroxy-3-polyprenylbenzoate. all-trans-Polyprenyl diphosphate + 4-Hydroxybenzoate <=> 4-Hydroxy-3-polyprenylbenzoate + Diphosphate (R05000, EC 2.5.1.39). Catalysed by 4-hydroxybenzoate polyprenyltransferase: ubiA (OF122_15975).
3. 4-Hydroxy-3-polyprenylbenzoate <=> 2-Polyprenylphenol. 2-Polyprenylphenol + CO2 <=> 4-Hydroxy-3-polyprenylbenzoate (R04985, EC 4.1.1.98). Catalysed by 4-hydroxy-3-polyprenylbenzoate decarboxylase: OF122_14115; flavin prenyltransferase: OF122_14110.
4. 2-Polyprenylphenol <=> 2-Polyprenyl-6-hydroxyphenol. 2-Polyprenylphenol + Prephenate + Acceptor <=> 2-Polyprenyl-6-hydroxyphenol + Phenylpyruvate + CO2 + Reduced acceptor (R13439, EC 1.97.1.15). Catalysed by 2-(all-trans-polyprenyl)phenol 6-hydroxylase (prephenate) UbiU: OF122_14125; 2-(all-trans-polyprenyl)phenol 6-hydroxylase (prephenate) UbiV: OF122_14130.
5. 2-Polyprenyl-6-hydroxyphenol <=> 2-Polyprenyl-6-methoxyphenol. 2-Polyprenyl-6-hydroxyphenol + S-Adenosyl-L-methionine <=> 2-Polyprenyl-6-methoxyphenol + S-Adenosyl-L-homocysteine (R08769, EC 2.1.1.222). Catalysed by 2-polyprenyl-6-hydroxyphenyl methylase / 3-demethylubiquinone-9 3-methyltransferase: ubiG (OF122_03360).
6. 2-Polyprenyl-6-methoxyphenol <=> 2-Methoxy-6-all-trans-polyprenyl-1,4-benzoquinol. 2-Polyprenyl-6-methoxyphenol + Prephenate + Acceptor <=> 2-Methoxy-6-all-trans-polyprenyl-1,4-benzoquinol + Phenylpyruvate + CO2 + Reduced acceptor (R13440, EC 1.97.1.15). Catalysed by 2-(all-trans-polyprenyl)phenol 6-hydroxylase (prephenate) UbiU: OF122_14125; 2-(all-trans-polyprenyl)phenol 6-hydroxylase (prephenate) UbiV: OF122_14130.
7. 2-Methoxy-6-all-trans-polyprenyl-1,4-benzoquinol <=> 5-Methoxy-2-methyl-3-(all-trans-polyprenyl)benzene-1,4-diol. S-Adenosyl-L-methionine + 2-Methoxy-6-all-trans-polyprenyl-1,4-benzoquinol <=> S-Adenosyl-L-homocysteine + 5-Methoxy-2-methyl-3-(all-trans-polyprenyl)benzene-1,4-diol (R09737, EC 2.1.1.201). Catalysed by demethylmenaquinone methyltransferase / 2-methoxy-6-polyprenyl-1,4-benzoquinol methylase: ubiE (OF122_19640).
8. 5-Methoxy-2-methyl-3-(all-trans-polyprenyl)benzene-1,4-diol <=> 3-Demethylubiquinol. 5-Methoxy-2-methyl-3-(all-trans-polyprenyl)benzene-1,4-diol + Prephenate + Acceptor <=> 3-Demethylubiquinol + Phenylpyruvate + CO2 + Reduced acceptor (R13441, EC 1.97.1.15). Catalysed by 2-(all-trans-polyprenyl)phenol 6-hydroxylase (prephenate) UbiU: OF122_14125; 2-(all-trans-polyprenyl)phenol 6-hydroxylase (prephenate) UbiV: OF122_14130.
9. 3-Demethylubiquinol <=> Ubiquinol. S-Adenosyl-L-methionine + 3-Demethylubiquinol <=> S-Adenosyl-L-homocysteine + Ubiquinol (R12657, EC 2.1.1.64). Catalysed by 2-polyprenyl-6-hydroxyphenyl methylase / 3-demethylubiquinone-9 3-methyltransferase: ubiG.

Reaction sequence 14 (genes listed for only part of it)
1. L-Glutamyl-tRNA(Glu) <=> (S)-4-Amino-5-oxopentanoate. Reaction R04109. No gene is listed for this step.
2. (S)-4-Amino-5-oxopentanoate <=> 5-Aminolevulinate. Reaction R02272. No gene is listed for this step.
3. 5-Aminolevulinate <=> Porphobilinogen. Reaction R00036 (hemB), as in step 4 of reaction sequence 10.
4. Porphobilinogen <=> Hydroxymethylbilane. Reaction R00084 (hemC), as in step 5 of reaction sequence 10.
5. Hydroxymethylbilane <=> Uroporphyrinogen III. Reaction R03165 (OF122_01035), as in step 6 of reaction sequence 10.
6. Uroporphyrinogen III <=> Precorrin 2. 2 S-Adenosyl-L-methionine + Uroporphyrinogen III <=> 2 S-Adenosyl-L-homocysteine + Precorrin 2 (R03194, EC 2.1.1.107). Catalysed by uroporphyrin-III C-methyltransferase / precorrin-2 dehydrogenase / sirohydrochlorin ferrochelatase: cysG (OF122_05225), cysG (OF122_08185); uroporphyrin-III C-methyltransferase: cobA (OF122_17830).
7. Precorrin 2 <=> Sirohydrochlorin. Precorrin 2 + NAD+ <=> Sirohydrochlorin + NADH + H+ (R03947, EC 1.3.1.76). Catalysed by uroporphyrin-III C-methyltransferase / precorrin-2 dehydrogenase / sirohydrochlorin ferrochelatase: cysG.
8. Sirohydrochlorin <=> Siroheme. Siroheme + 2 H+ <=> Fe2+ + Sirohydrochlorin (R02864, EC 4.99.1.4). Catalysed by uroporphyrin-III C-methyltransferase / precorrin-2 dehydrogenase / sirohydrochlorin ferrochelatase: cysG.

Reaction sequence 15 (genes listed for only part of it)
1. L-Aspartate <=> 4-Phospho-L-aspartate. Reaction R00480 (OF122_03365, OF122_18730), as in step 1 of reaction sequence 11.
2. 4-Phospho-L-aspartate <=> L-Aspartate 4-semialdehyde. Reaction R02291 (OF122_01135), as in step 2 of reaction sequence 11.
3. L-Aspartate 4-semialdehyde <=> L-Homoserine. L-Homoserine + NAD+ <=> L-Aspartate 4-semialdehyde + NADH + H+ (R01773, EC 1.1.1.3). Catalysed by homoserine dehydrogenase: OF122_11635. Alternatively: L-Homoserine + NADP+ <=> L-Aspartate 4-semialdehyde + NADPH + H+ (R01775, EC 1.1.1.3). Catalysed by homoserine dehydrogenase: OF122_11635.
4. L-Homoserine <=> O-Phospho-L-homoserine. Reaction R01771. No gene is listed for this step.
5. O-Phospho-L-homoserine <=> L-Threonine. O-Phospho-L-homoserine + H2O <=> L-Threonine + Orthophosphate (R01466, EC 4.2.3.1). Catalysed by threonine synthase: thrC (OF122_15890).

Reaction sequence 16 (genes listed for only part of it)
1. Ammonia <=> L-Glutamine. ATP + L-Glutamate + Ammonia <=> ADP + Orthophosphate + L-Glutamine (R00253, EC 6.3.1.2). Catalysed by glutamine synthetase: glnA (OF122_10130).
2. L-Glutamine <=> Carbamoyl phosphate. 2 ATP + L-Glutamine + HCO3- + H2O <=> 2 ADP + Orthophosphate + L-Glutamate + Carbamoyl phosphate (R00575, EC 6.3.5.5). Catalysed by carbamoyl-phosphate synthase large subunit: carB (OF122_06305); carbamoyl-phosphate synthase small subunit: carA (OF122_06365).
3. Carbamoyl phosphate <=> L-Citrulline. Carbamoyl phosphate + L-Ornithine <=> Orthophosphate + L-Citrulline (R01398, EC 2.1.3.3). Catalysed by ornithine carbamoyltransferase: argF (OF122_16735).
4. L-Citrulline <=> N-(L-Arginino)succinate. ATP + L-Citrulline + L-Aspartate <=> AMP + Diphosphate + N-(L-Arginino)succinate (R01954, EC 6.3.4.5). Catalysed by argininosuccinate synthase: OF122_00895.
5. N-(L-Arginino)succinate <=> L-Arginine. N-(L-Arginino)succinate <=> Fumarate + L-Arginine (R01086, EC 4.3.2.1). Catalysed by argininosuccinate lyase: argH (OF122_02975), argH (OF122_17285).
6. L-Arginine <=> CO2 + Ammonia. Reaction R13308. No gene is listed for this step.

Reaction sequence 17 (genes listed for only part of it)
1. L-Valine <=> 3-Methyl-2-oxobutanoic acid. Reaction R01214 (OF122_06060), as in step 5 of reaction sequence 1.
2. 3-Methyl-2-oxobutanoic acid <=> 2-Dehydropantoate. 5,10-Methylenetetrahydrofolate + 3-Methyl-2-oxobutanoic acid + H2O <=> Tetrahydrofolate + 2-Dehydropantoate (R01226, EC 2.1.2.11). Catalysed by 3-methyl-2-oxobutanoate hydroxymethyltransferase: panB (OF122_09150).
3. 2-Dehydropantoate <=> (R)-Pantoate. Reaction R02472. No gene is listed for this step.
4. New starting compound: L-Aspartate <=> beta-Alanine. Reaction R00489. No gene is listed for this step.
5. (R)-Pantoate + beta-Alanine <=> Pantothenate. ATP + (R)-Pantoate + beta-Alanine <=> AMP + Diphosphate + Pantothenate (R02473, EC 6.3.2.1). Catalysed by pantoate--beta-alanine ligase: panC (OF122_09155).

Reaction sequence 18 (genes listed for only part of it)
1. D-Glucose 1-phosphate <=> ADP-glucose. ATP + D-Glucose 1-phosphate <=> Diphosphate + ADP-glucose (R00948, EC 2.7.7.27). Catalysed by glucose-1-phosphate adenylyltransferase: glgC (OF122_07465).
2. ADP-glucose <=> Amylose. ADP-glucose + Amylose <=> ADP + Amylose (R02421, EC 2.4.1.21). Catalysed by starch synthase: glgA (OF122_07470).
3. Amylose <=> Starch (R02110, EC 2.4.1.18). Catalysed by 1,4-alpha-glucan branching enzyme: glgB (OF122_07460).
4. Starch <=> Maltodextrin. Reaction R11261. No gene is listed for this step.
5. Maltodextrin <=> 1-alpha-D-[(1->4)-alpha-D-Glucosyl](n-1)-alpha-D-glucopyranoside. Reaction R01824. No gene is listed for this step.
6. 1-alpha-D-[(1->4)-alpha-D-Glucosyl](n-1)-alpha-D-glucopyranoside <=> alpha,alpha-Trehalose. Reaction R11256. No gene is listed for this step.

Reaction sequence 19 (genes listed for only part of it)
1. Dimethylallyl diphosphate + Isopentenyl diphosphate <=> Geranyl diphosphate. Dimethylallyl diphosphate + Isopentenyl diphosphate <=> Diphosphate + Geranyl diphosphate (R01658, EC 2.5.1.1). Catalysed by farnesyl diphosphate synthase: OF122_02765.
2. Geranyl diphosphate + Isopentenyl diphosphate <=> trans,trans-Farnesyl diphosphate. Geranyl diphosphate + Isopentenyl diphosphate <=> Diphosphate + trans,trans-Farnesyl diphosphate (R02003, EC 2.5.1.10). Catalysed by farnesyl diphosphate synthase: OF122_02765.
3. trans,trans-Farnesyl diphosphate + Isopentenyl diphosphate <=> Geranylgeranyl diphosphate. Reaction R02061. No gene is listed for this step.

Further reactions
  Geranylgeranyl diphosphate <=> Prephytoene diphosphate. 2 Geranylgeranyl diphosphate <=> Diphosphate + Prephytoene diphosphate (R02065, EC 2.5.1.32). Catalysed by 15-cis-phytoene synthase: OF122_10395.
  Prephytoene diphosphate <=> 15-cis-Phytoene. Prephytoene diphosphate <=> Diphosphate + 15-cis-Phytoene (R04218, EC 2.5.1.32). Catalysed by 15-cis-phytoene synthase: OF122_10395.
  Acetyl-CoA <=> Acetoacetyl-CoA. 2 Acetyl-CoA <=> CoA + Acetoacetyl-CoA (R00238, EC 2.3.1.9). Catalysed by acetyl-CoA C-acetyltransferase: OF122_04185, OF122_05235, OF122_05270.
  trans-Anhydromevalonate 5-phosphate <=> Isopentenyl phosphate. trans-Anhydromevalonate 5-phosphate <=> Isopentenyl phosphate + CO2 (R12895, EC 4.1.1.126). Catalysed by flavin prenyltransferase: OF122_14110.
  (5S,6S)-6-Amino-5-hydroxycyclohexa-1,3-diene-1-carboxylate <=> (1R,6S)-6-Amino-5-oxocyclohex-2-ene-1-carboxylate (R09707, EC 5.3.3.17). Catalysed by trans-2,3-dihydro-3-hydroxyanthranilate isomerase: OF122_08055.
  5-Methylphenazine-1-carboxylate <=> Pyocyanine. 5-Methylphenazine-1-carboxylate + NADH + Oxygen <=> Pyocyanine + NAD+ + CO2 + H2O (R11346, EC 1.14.13.218). Catalysed by 5-methylphenazine-1-carboxylate 1-monooxygenase: OF122_14585.
  2-Phosphoglycolate <=> Glycolate. 2-Phosphoglycolate + H2O <=> Glycolate + Orthophosphate (R01334, EC 3.1.3.18). Catalysed by phosphoglycolate phosphatase: OF122_09480.
  Hydrogen peroxide <=> Oxygen. 2 Hydrogen peroxide <=> Oxygen + 2 H2O (R00009, EC 1.11.1.6). Catalysed by catalase: katA (OF122_07600).
  Glycine <=> L-Serine. 5,10-Methylenetetrahydrofolate + Glycine + H2O <=> Tetrahydrofolate + L-Serine (R00945, EC 2.1.2.1). Catalysed by glycine hydroxymethyltransferase: OF122_11820.
  Hydroxypyruvate <=> D-Glycerate. D-Glycerate + NAD+ <=> Hydroxypyruvate + NADH + H+ (R01388, EC 1.1.1.26, 1.1.1.81). Catalysed by glyoxylate reductase: OF122_07220, OF122_19500; glyoxylate/hydroxypyruvate reductase: OF122_17585.
  Hydroxypyruvate <=> D-Glycerate. D-Glycerate + NADP+ <=> Hydroxypyruvate + NADPH + H+ (R01392, EC 1.1.1.79, 1.1.1.81). Catalysed by glyoxylate/hydroxypyruvate reductase: OF122_17585.
  Glycine <=> Ammonia. Glycine + Tetrahydrofolate + NAD+ <=> 5,10-Methylenetetrahydrofolate + Ammonia + CO2 + NADH + H+ (R01221, EC 1.4.1.27). Catalysed by glycine cleavage system P protein (glycine dehydrogenase) subunit 1: gcvPA (OF122_15840); glycine cleavage system P protein (glycine dehydrogenase) subunit 2: gcvPB (OF122_15835); dihydrolipoyl dehydrogenase: lpdA (OF122_01255), lpdA (OF122_10810); glycine cleavage system T protein (aminomethyltransferase): gcvT (OF122_15850); glycine cleavage system H protein: gcvH (OF122_15845).
  Demethylmenaquinol <=> Menaquinol. Demethylmenaquinol + S-Adenosyl-L-methionine <=> Menaquinol + S-Adenosyl-L-homocysteine (R09736, EC 2.1.1.163). Catalysed by demethylmenaquinone methyltransferase / 2-methoxy-6-polyprenyl-1,4-benzoquinol methylase: ubiE.
  2-Polyprenyl-6-methoxyphenol <=> 2-Methoxy-6-all-trans-polyprenyl-1,4-benzoquinol. 2-Polyprenyl-6-methoxyphenol + Oxygen <=> 2-Methoxy-6-all-trans-polyprenyl-1,4-benzoquinol + H2O (R12658, EC 1.14.13.-). Catalysed by 2-octaprenyl-6-methoxyphenol hydroxylase: OF122_00680, OF122_10710.
  D-Mannose 6-phosphate <=> D-Mannose 1-phosphate (R01818, EC 5.4.2.8). Catalysed by phosphomannomutase: OF122_02500.
  D-Mannose 1-phosphate <=> GDP-mannose. GTP + D-Mannose 1-phosphate <=> Diphosphate + GDP-mannose (R00885, EC 2.7.7.13). Catalysed by mannose-1-phosphate guanylyltransferase: OF122_02505.
  L-Galactose <=> L-Galactono-1,4-lactone. L-Galactose + NAD+ <=> L-Galactono-1,4-lactone + NADH + H+ (R07675, EC 1.1.1.122). Catalysed by D-threo-aldose 1-dehydrogenase: OF122_13585.
  Glycine <=> 5-Aminolevulinate. Succinyl-CoA + Glycine <=> 5-Aminolevulinate + CoA + CO2 (R00830, EC 2.3.1.37). Catalysed by 5-aminolevulinate synthase: hemA (OF122_16410).
  Anthraniloyl-CoA <=> 2-Methylquinolin-4-ol. Anthraniloyl-CoA + 2 Malonyl-CoA <=> 2-Methylquinolin-4-ol + 3 CO2 + 3 CoA (R12049, EC 2.3.1.-). Catalysed by acyl carrier protein: OF122_13400.
  Indoleglycerol phosphate <=> Indole. Indoleglycerol phosphate <=> Indole + D-Glyceraldehyde 3-phosphate (R02340, EC 4.2.1.20). Catalysed by tryptophan synthase alpha chain: trpA; tryptophan synthase beta chain: trpB.
  L-Methionine <=> S-Adenosyl-L-methionine. Orthophosphate + Diphosphate + S-Adenosyl-L-methionine <=> ATP + L-Methionine + H2O (R00177, EC 2.5.1.6). Catalysed by S-adenosylmethionine synthetase: metK (OF122_19030).
  Prephenate <=> Phenylpyruvate. Prephenate <=> Phenylpyruvate + H2O + CO2 (R01373, EC 4.2.1.51). Catalysed by prephenate dehydratase: OF122_17575.
  Phenylpyruvate <=> L-Phenylalanine. L-Phenylalanine + 2-Oxoglutarate <=> Phenylpyruvate + L-Glutamate (R00694, EC 2.6.1.1, 2.6.1.9). Catalysed by aspartate aminotransferase: OF122_06260, OF122_18335; aspartate aminotransferase: OF122_16230; histidinol-phosphate aminotransferase: OF122_02520, hisC.
  L-Arogenate <=> L-Tyrosine. L-Arogenate + NAD+ <=> L-Tyrosine + CO2 + NADH + H+ (R00732, EC 1.3.1.43). Catalysed by cyclohexadieny/prephenate dehydrogenase: OF122_03090.
  L-Arogenate <=> L-Phenylalanine. L-Arogenate <=> L-Phenylalanine + H2O + CO2 (R00691, EC 4.2.1.51). Catalysed by prephenate dehydratase: OF122_17575.
  3-Dehydroshikimate <=> 3,4-Dihydroxybenzoate. 3-Dehydroshikimate <=> 3,4-Dihydroxybenzoate + H2O (R01627, EC 4.2.1.118). Catalysed by 3-dehydroshikimate dehydratase: OF122_04920.
  L-Glutamate + L-Cysteine => gamma-L-Glutamyl-L-cysteine. ATP + L-Glutamate + L-Cysteine <=> ADP + Orthophosphate + gamma-L-Glutamyl-L-cysteine (R00894, EC 6.3.2.2). Catalysed by glutamate---cysteine ligase: OF122_15965.

This pathway is Biosynthesis of secondary metabolites - Pelagibacterium flavum.
KEGG pathway pem01110
Class: Pathway map
